Pathway: Biosynthesis of secondary metabolites - Candidatus Vallotiella hemipterorum (part 1 of 2)
KEGG pathway vtr01110
Organism: Candidatus Vallotiella hemipterorum (Prokaryotes > Bacteria > Betaproteobacteria > Vallotiella)
Projected from a reference pathway through KEGG orthologs, so not all of it need apply to this organism.
Class: Pathway map

Valine/isoleucine biosynthesis, pyruvate => valine / 2-oxobutanoate => isoleucine (module M00019, complete in this genome):
1. Pyruvate <=> (S)-2-Acetolactate. (S)-2-Acetolactate + CO2 <=> 2 Pyruvate (R00226, EC 2.2.1.6). Catalysed by acetolactate synthase I/II/III large subunit: ilvI (MYVALT_F_01680); acetolactate synthase I/III small subunit: ilvH (MYVALT_F_01690).
2. (S)-2-Acetolactate <=> 3-Hydroxy-3-methyl-2-oxobutanoic acid (R05071, EC 1.1.1.86). Catalysed by ketol-acid reductoisomerase: ilvC (MYVALT_F_01700).
3. 3-Hydroxy-3-methyl-2-oxobutanoic acid <=> (R)-2,3-Dihydroxy-3-methylbutanoate. (R)-2,3-Dihydroxy-3-methylbutanoate + NADP+ <=> 3-Hydroxy-3-methyl-2-oxobutanoic acid + NADPH + H+ (R04440, EC 1.1.1.86). Catalysed by ketol-acid reductoisomerase: ilvC.
* Alternative to steps 2-3: (S)-2-Acetolactate => (R)-2,3-Dihydroxy-3-methylbutanoate. (R)-2,3-Dihydroxy-3-methylbutanoate + NADP+ <=> (S)-2-Acetolactate + NADPH + H+ (R04439, EC 1.1.1.86). Catalysed by ketol-acid reductoisomerase: ilvC.
4. (R)-2,3-Dihydroxy-3-methylbutanoate <=> 3-Methyl-2-oxobutanoic acid. (R)-2,3-Dihydroxy-3-methylbutanoate <=> 3-Methyl-2-oxobutanoic acid + H2O (R04441, EC 4.2.1.9). Catalysed by dihydroxy-acid dehydratase: ilvD (MYVALT_F_01310).
5. 3-Methyl-2-oxobutanoic acid <=> L-Valine. L-Valine + 2-Oxoglutarate <=> 3-Methyl-2-oxobutanoic acid + L-Glutamate (R01214, EC 2.6.1.42). Catalysed by branched-chain amino acid aminotransferase: ilvE (MYVALT_G_01750).
6. New starting compound: 2-Oxobutanoate <=> (S)-2-Aceto-2-hydroxybutanoate. Pyruvate + 2-Oxobutanoate <=> (S)-2-Aceto-2-hydroxybutanoate + CO2 (R08648, EC 2.2.1.6). Catalysed by acetolactate synthase I/II/III large subunit: ilvI; acetolactate synthase I/III small subunit: ilvH.
7. (S)-2-Aceto-2-hydroxybutanoate <=> (R)-3-Hydroxy-3-methyl-2-oxopentanoate (R05069, EC 1.1.1.86). Catalysed by ketol-acid reductoisomerase: ilvC.
8. (R)-3-Hydroxy-3-methyl-2-oxopentanoate <=> (R)-2,3-Dihydroxy-3-methylpentanoate. (R)-2,3-Dihydroxy-3-methylpentanoate + NADP+ <=> (R)-3-Hydroxy-3-methyl-2-oxopentanoate + NADPH + H+ (R05068, EC 1.1.1.86). Catalysed by ketol-acid reductoisomerase: ilvC.
9. (R)-2,3-Dihydroxy-3-methylpentanoate <=> (S)-3-Methyl-2-oxopentanoic acid. (R)-2,3-Dihydroxy-3-methylpentanoate <=> (S)-3-Methyl-2-oxopentanoic acid + H2O (R05070, EC 4.2.1.9). Catalysed by dihydroxy-acid dehydratase: ilvD.
10. (S)-3-Methyl-2-oxopentanoic acid <=> L-Isoleucine. L-Isoleucine + 2-Oxoglutarate <=> (S)-3-Methyl-2-oxopentanoic acid + L-Glutamate (R02199, EC 2.6.1.42). Catalysed by branched-chain amino acid aminotransferase: ilvE.

Histidine biosynthesis, PRPP => histidine (module M00026, complete in this genome):
1. 5-Phospho-alpha-D-ribose 1-diphosphate <=> 1-(5-Phospho-D-ribosyl)-ATP. 1-(5-Phospho-D-ribosyl)-ATP + Diphosphate <=> ATP + 5-Phospho-alpha-D-ribose 1-diphosphate (R01071, EC 2.4.2.17). Catalysed by ATP phosphoribosyltransferase: hisG (MYVALT_E_00430); ATP phosphoribosyltransferase regulatory subunit: hisZ (MYVALT_F_03670).
2. 1-(5-Phospho-D-ribosyl)-ATP <=> Phosphoribosyl-AMP. 1-(5-Phospho-D-ribosyl)-ATP + H2O <=> Phosphoribosyl-AMP + Diphosphate (R04035, EC 3.6.1.31). Catalysed by phosphoribosyl-ATP pyrophosphohydrolase: hisE (MYVALT_E_00510).
3. Phosphoribosyl-AMP <=> 5-(5-Phospho-D-ribosylaminoformimino)-1-(5-phosphoribosyl)-imidazole-4-carboxamide. Phosphoribosyl-AMP + H2O <=> 5-(5-Phospho-D-ribosylaminoformimino)-1-(5-phosphoribosyl)-imidazole-4-carboxamide (R04037, EC 3.5.4.19). Catalysed by phosphoribosyl-AMP cyclohydrolase: hisI (MYVALT_E_00500).
4. 5-(5-Phospho-D-ribosylaminoformimino)-1-(5-phosphoribosyl)-imidazole-4-carboxamide <=> N-(5'-Phospho-D-1'-ribulosylformimino)-5-amino-1-(5''-phospho-D-ribosyl)-4-imidazolecarboxamide (R04640, EC 5.3.1.16). Catalysed by phosphoribosylformimino-5-aminoimidazole carboxamide ribotide isomerase: hisA (MYVALT_E_00480).
5. N-(5'-Phospho-D-1'-ribulosylformimino)-5-amino-1-(5''-phospho-D-ribosyl)-4-imidazolecarboxamide <=> D-erythro-1-(Imidazol-4-yl)glycerol 3-phosphate. N-(5'-Phospho-D-1'-ribulosylformimino)-5-amino-1-(5''-phospho-D-ribosyl)-4-imidazolecarboxamide + L-Glutamine <=> D-erythro-1-(Imidazol-4-yl)glycerol 3-phosphate + 1-(5'-Phosphoribosyl)-5-amino-4-imidazolecarboxamide + L-Glutamate (R04558, EC 4.3.2.10). Catalysed by imidazole glycerol-phosphate synthase subunit HisF: hisF (MYVALT_E_00490); imidazole glycerol-phosphate synthase subunit HisH: hisH (MYVALT_E_00470).
6. D-erythro-1-(Imidazol-4-yl)glycerol 3-phosphate <=> 3-(Imidazol-4-yl)-2-oxopropyl phosphate. D-erythro-1-(Imidazol-4-yl)glycerol 3-phosphate <=> 3-(Imidazol-4-yl)-2-oxopropyl phosphate + H2O (R03457, EC 4.2.1.19). Catalysed by imidazoleglycerol-phosphate dehydratase: hisB (MYVALT_E_00460).
7. 3-(Imidazol-4-yl)-2-oxopropyl phosphate <=> L-Histidinol phosphate. L-Histidinol phosphate + 2-Oxoglutarate <=> 3-(Imidazol-4-yl)-2-oxopropyl phosphate + L-Glutamate (R03243, EC 2.6.1.9). Catalysed by histidinol-phosphate aminotransferase: hisC1 (MYVALT_E_00450).
8. L-Histidinol phosphate <=> L-Histidinol. L-Histidinol phosphate + H2O <=> L-Histidinol + Orthophosphate (R03013, EC 3.1.3.15). Catalysed by histidinol-phosphatase: MYVALT_F_00890.
9. L-Histidinol <=> L-Histidinal. L-Histidinol + NAD+ <=> L-Histidinal + NADH + H+ (R03012, EC 1.1.1.23). Catalysed by histidinol dehydrogenase: hisD (MYVALT_E_00440).
10. L-Histidinal <=> L-Histidine. L-Histidinal + H2O + NAD+ <=> L-Histidine + NADH + H+ (R01163, EC 1.1.1.23). Catalysed by histidinol dehydrogenase: hisD.

Threonine biosynthesis, aspartate => homoserine => threonine (module M00018, complete in this genome):
1. L-Aspartate <=> 4-Phospho-L-aspartate. ATP + L-Aspartate <=> ADP + 4-Phospho-L-aspartate (R00480, EC 2.7.2.4). Catalysed by aspartate kinase: MYVALT_F_02650.
2. 4-Phospho-L-aspartate <=> L-Aspartate 4-semialdehyde. L-Aspartate 4-semialdehyde + Orthophosphate + NADP+ <=> 4-Phospho-L-aspartate + NADPH + H+ (R02291, EC 1.2.1.11). Catalysed by aspartate-semialdehyde dehydrogenase: asd (MYVALT_F_02090).
3. L-Aspartate 4-semialdehyde <=> L-Homoserine. L-Homoserine + NAD+ <=> L-Aspartate 4-semialdehyde + NADH + H+ (R01773, EC 1.1.1.3). Catalysed by homoserine dehydrogenase: hom (MYVALT_F_03440). Alternatively: L-Homoserine + NADP+ <=> L-Aspartate 4-semialdehyde + NADPH + H+ (R01775, EC 1.1.1.3). Catalysed by homoserine dehydrogenase: hom.
4. L-Homoserine <=> O-Phospho-L-homoserine. ATP + L-Homoserine <=> ADP + O-Phospho-L-homoserine (R01771, EC 2.7.1.39). Catalysed by homoserine kinase type II: thrB (MYVALT_C_00181).
5. O-Phospho-L-homoserine <=> L-Threonine. O-Phospho-L-homoserine + H2O <=> L-Threonine + Orthophosphate (R01466, EC 4.2.3.1). Catalysed by threonine synthase: thrC (MYVALT_F_03430).

Leucine biosynthesis, 2-oxoisovalerate => 2-oxoisocaproate (module M00432, complete in this genome):
1. 3-Methyl-2-oxobutanoic acid + Acetyl-CoA <=> alpha-Isopropylmalate. alpha-Isopropylmalate + CoA <=> Acetyl-CoA + 3-Methyl-2-oxobutanoic acid + H2O (R01213, EC 2.3.3.13). Catalysed by 2-isopropylmalate synthase: leuA (MYVALT_F_01730).
2. alpha-Isopropylmalate <=> (2R,3S)-3-Isopropylmalate. alpha-Isopropylmalate <=> 2-Isopropylmaleate + H2O (R03968, EC 4.2.1.33). Catalysed by 3-isopropylmalate/(R)-2-methylmalate dehydratase large subunit: leuC (MYVALT_F_02060); 3-isopropylmalate/(R)-2-methylmalate dehydratase small subunit: leuD (MYVALT_F_02070). Then: (2R,3S)-3-Isopropylmalate <=> 2-Isopropylmaleate + H2O (R04001, EC 4.2.1.33). Catalysed by 3-isopropylmalate/(R)-2-methylmalate dehydratase large subunit: leuC; 3-isopropylmalate/(R)-2-methylmalate dehydratase small subunit: leuD.
3. (2R,3S)-3-Isopropylmalate => 4-Methyl-2-oxopentanoate. (2R,3S)-3-Isopropylmalate + NAD+ <=> (2S)-2-Isopropyl-3-oxosuccinate + NADH + H+ (R04426, EC 1.1.1.85). Catalysed by 3-isopropylmalate dehydrogenase: leuB (MYVALT_F_02080). Then: 4-Methyl-2-oxopentanoate + CO2 <=> (2S)-2-Isopropyl-3-oxosuccinate (R01652). Non-enzymatic.

dTDP-L-Rha biosynthesis, Glc-1P => dTDP-L-Rha (module M00793, complete in this genome):
1. D-Glucose 1-phosphate <=> dTDP-glucose. dTTP + D-Glucose 1-phosphate <=> Diphosphate + dTDP-glucose (R02328, EC 2.7.7.24). Catalysed by glucose-1-phosphate thymidylyltransferase: rfbA (MYVALT_G_02020).
2. dTDP-glucose <=> dTDP-4-oxo-6-deoxy-D-glucose. dTDP-glucose <=> dTDP-4-oxo-6-deoxy-D-glucose + H2O (R06513, EC 4.2.1.46). Catalysed by dTDP-glucose 4,6-dehydratase: rfbB2 (MYVALT_G_02010).
3. dTDP-4-oxo-6-deoxy-D-glucose <=> dTDP-4-dehydro-beta-L-rhamnose (R06514, EC 5.1.3.13). Catalysed by dTDP-4-dehydrorhamnose 3,5-epimerase: rmlC (MYVALT_G_02030).
4. dTDP-4-dehydro-beta-L-rhamnose <=> dTDP-L-rhamnose. dTDP-L-rhamnose + NADP+ <=> dTDP-4-dehydro-beta-L-rhamnose + NADPH + H+ (R02777, EC 1.1.1.133). Catalysed by dTDP-4-dehydrorhamnose reductase: rmlD (MYVALT_G_02040).

Riboflavin biosynthesis, plants and bacteria, GTP => riboflavin/FMN/FAD (module M00125, partly present):
1. GTP <=> 2,5-Diamino-6-(5-phospho-D-ribosylamino)pyrimidin-4(3H)-one. GTP + 4 H2O <=> Formate + 2,5-Diamino-6-(5-phospho-D-ribosylamino)pyrimidin-4(3H)-one + 2 Orthophosphate (R00425, EC 3.5.4.25). Catalysed by 3,4-dihydroxy 2-butanone 4-phosphate synthase / GTP cyclohydrolase II: ribB (MYVALT_G_02200).
2. 2,5-Diamino-6-(5-phospho-D-ribosylamino)pyrimidin-4(3H)-one <=> 5-Amino-6-(5'-phosphoribosylamino)uracil. 2,5-Diamino-6-(5-phospho-D-ribosylamino)pyrimidin-4(3H)-one + H2O <=> 5-Amino-6-(5'-phosphoribosylamino)uracil + Ammonia (R03459, EC 3.5.4.26). Catalysed by diaminohydroxyphosphoribosylaminopyrimidine deaminase / 5-amino-6-(5-phosphoribosylamino)uracil reductase: ribD (MYVALT_G_02230).
3. 5-Amino-6-(5'-phosphoribosylamino)uracil <=> 5-Amino-6-(5'-phospho-D-ribitylamino)uracil. 5-Amino-6-(5'-phospho-D-ribitylamino)uracil + NADP+ <=> 5-Amino-6-(5'-phosphoribosylamino)uracil + NADPH + H+ (R03458, EC 1.1.1.193). Catalysed by diaminohydroxyphosphoribosylaminopyrimidine deaminase / 5-amino-6-(5-phosphoribosylamino)uracil reductase: ribD.
4. 5-Amino-6-(5'-phospho-D-ribitylamino)uracil <=> 5-Amino-6-(1-D-ribitylamino)uracil. Reaction R07280. No gene is listed for this step.
5. New starting compound: D-Ribulose 5-phosphate <=> L-3,4-Dihydroxybutan-2-one 4-phosphate. D-Ribulose 5-phosphate <=> L-3,4-Dihydroxybutan-2-one 4-phosphate + Formate (R07281, EC 4.1.99.12). Catalysed by 3,4-dihydroxy 2-butanone 4-phosphate synthase / GTP cyclohydrolase II: ribB.
6. 5-Amino-6-(1-D-ribitylamino)uracil + L-3,4-Dihydroxybutan-2-one 4-phosphate <=> 6,7-Dimethyl-8-(D-ribityl)lumazine. 5-Amino-6-(1-D-ribitylamino)uracil + L-3,4-Dihydroxybutan-2-one 4-phosphate <=> 6,7-Dimethyl-8-(D-ribityl)lumazine + 2 H2O + Orthophosphate (R04457, EC 2.5.1.78). Catalysed by 6,7-dimethyl-8-ribityllumazine synthase: ribH (MYVALT_G_02190).
7. 6,7-Dimethyl-8-(D-ribityl)lumazine <=> Riboflavin. 2 6,7-Dimethyl-8-(D-ribityl)lumazine <=> Riboflavin + 5-Amino-6-(1-D-ribitylamino)uracil (R00066, EC 2.5.1.9). Catalysed by riboflavin synthase: ribE (MYVALT_G_02220).
8. Riboflavin <=> FMN. ATP + Riboflavin <=> ADP + FMN (R00549, EC 2.7.1.26). Catalysed by riboflavin kinase / FMN adenylyltransferase: ribF (MYVALT_F_01160).
9. FMN <=> FAD. ATP + FMN <=> Diphosphate + FAD (R00161, EC 2.7.7.2). Catalysed by riboflavin kinase / FMN adenylyltransferase: ribF.

C5 isoprenoid biosynthesis, non-mevalonate pathway (module M00096, partly present):
1. D-Glyceraldehyde 3-phosphate + Pyruvate <=> 1-Deoxy-D-xylulose 5-phosphate. Pyruvate + D-Glyceraldehyde 3-phosphate <=> 1-Deoxy-D-xylulose 5-phosphate + CO2 (R05636, EC 2.2.1.7). Catalysed by 1-deoxy-D-xylulose-5-phosphate synthase: dxs (MYVALT_C_00230).
2. 1-Deoxy-D-xylulose 5-phosphate <=> 2-C-Methyl-D-erythritol 4-phosphate. 2-C-Methyl-D-erythritol 4-phosphate + NADP+ <=> 1-Deoxy-D-xylulose 5-phosphate + NADPH + H+ (R05688, EC 1.1.1.267). Catalysed by 1-deoxy-D-xylulose-5-phosphate reductoisomerase: dxr (MYVALT_F_03120).
3. 2-C-Methyl-D-erythritol 4-phosphate <=> 4-(Cytidine 5'-diphospho)-2-C-methyl-D-erythritol. 2-C-Methyl-D-erythritol 4-phosphate + CTP <=> 4-(Cytidine 5'-diphospho)-2-C-methyl-D-erythritol + Diphosphate (R05633, EC 2.7.7.60). Catalysed by 2-C-methyl-D-erythritol 4-phosphate cytidylyltransferase: ispD (MYVALT_F_02800).
4. 4-(Cytidine 5'-diphospho)-2-C-methyl-D-erythritol <=> 2-Phospho-4-(cytidine 5'-diphospho)-2-C-methyl-D-erythritol. 4-(Cytidine 5'-diphospho)-2-C-methyl-D-erythritol + ATP <=> 2-Phospho-4-(cytidine 5'-diphospho)-2-C-methyl-D-erythritol + ADP (R05634, EC 2.7.1.148). Catalysed by 4-diphosphocytidyl-2-C-methyl-D-erythritol kinase: ispE (MYVALT_G_01130).
5. 2-Phospho-4-(cytidine 5'-diphospho)-2-C-methyl-D-erythritol <=> 2-C-Methyl-D-erythritol 2,4-cyclodiphosphate. 2-Phospho-4-(cytidine 5'-diphospho)-2-C-methyl-D-erythritol <=> 2-C-Methyl-D-erythritol 2,4-cyclodiphosphate + CMP (R05637, EC 4.6.1.12). Catalysed by 2-C-methyl-D-erythritol 2,4-cyclodiphosphate synthase: ispF (MYVALT_F_02810).
6. 2-C-Methyl-D-erythritol 2,4-cyclodiphosphate <=> 1-Hydroxy-2-methyl-2-butenyl 4-diphosphate. 2-C-Methyl-D-erythritol 2,4-cyclodiphosphate + 2 Reduced ferredoxin <=> 1-Hydroxy-2-methyl-2-butenyl 4-diphosphate + H2O + 2 Oxidized ferredoxin (R08689, EC 1.17.7.1). Catalysed by (E)-4-hydroxy-3-methylbut-2-enyl-diphosphate synthase: ispG (MYVALT_F_03750). Alternatively: 1-Hydroxy-2-methyl-2-butenyl 4-diphosphate + H2O + Oxidized flavodoxin <=> 2-C-Methyl-D-erythritol 2,4-cyclodiphosphate + Reduced flavodoxin (R10859, EC 1.17.7.3). Catalysed by (E)-4-hydroxy-3-methylbut-2-enyl-diphosphate synthase: ispG.
7. 1-Hydroxy-2-methyl-2-butenyl 4-diphosphate <=> Isopentenyl diphosphate. 1-Hydroxy-2-methyl-2-butenyl 4-diphosphate + 2 Reduced ferredoxin + 2 H+ <=> Isopentenyl diphosphate + 2 Oxidized ferredoxin + H2O (R05884, EC 1.17.7.4). Catalysed by 4-hydroxy-3-methylbut-2-en-1-yl diphosphate reductase: ispH2 (MYVALT_F_01230).
8. Isopentenyl diphosphate <=> Dimethylallyl diphosphate. Reaction R01123. No gene is listed for this step.

Lysine biosynthesis, DAP aminotransferase pathway, aspartate => lysine (module M00527, partly present):
1. L-Aspartate <=> 4-Phospho-L-aspartate. Reaction R00480 (MYVALT_F_02650), as in step 1 of module M00018.
2. 4-Phospho-L-aspartate <=> L-Aspartate 4-semialdehyde. Reaction R02291 (asd), as in step 2 of module M00018.
3. L-Aspartate 4-semialdehyde <=> (2S,4S)-4-Hydroxy-2,3,4,5-tetrahydrodipicolinate. L-Aspartate 4-semialdehyde + Pyruvate <=> (2S,4S)-4-Hydroxy-2,3,4,5-tetrahydrodipicolinate + H2O (R10147, EC 4.3.3.7). Catalysed by 4-hydroxy-tetrahydrodipicolinate synthase: dapA (MYVALT_F_02540).
4. (2S,4S)-4-Hydroxy-2,3,4,5-tetrahydrodipicolinate <=> 2,3,4,5-Tetrahydrodipicolinate. 2,3,4,5-Tetrahydrodipicolinate + NAD+ + H2O <=> (2S,4S)-4-Hydroxy-2,3,4,5-tetrahydrodipicolinate + NADH + H+ (R04198, EC 1.17.1.8). Catalysed by 4-hydroxy-tetrahydrodipicolinate reductase: dapB (MYVALT_F_00500). Alternatively: 2,3,4,5-Tetrahydrodipicolinate + NADP+ + H2O <=> (2S,4S)-4-Hydroxy-2,3,4,5-tetrahydrodipicolinate + NADPH + H+ (R04199, EC 1.17.1.8). Catalysed by 4-hydroxy-tetrahydrodipicolinate reductase: dapB.
5. 2,3,4,5-Tetrahydrodipicolinate <=> LL-2,6-Diaminoheptanedioate. Reaction R07613. No gene is listed for this step.
6. LL-2,6-Diaminoheptanedioate <=> meso-2,6-Diaminoheptanedioate (R02735, EC 5.1.1.7). Catalysed by diaminopimelate epimerase: dapF (MYVALT_G_00610).
7. meso-2,6-Diaminoheptanedioate <=> L-Lysine. meso-2,6-Diaminoheptanedioate <=> L-Lysine + CO2 (R00451, EC 4.1.1.20). Catalysed by diaminopimelate decarboxylase: lysA (MYVALT_E_00320).

Tryptophan biosynthesis, chorismate => tryptophan (module M00023, partly present):
1. Chorismate <=> Anthranilate. Reaction R00985 or R00986. No gene is listed for this step.
2. Anthranilate <=> N-(5-Phospho-D-ribosyl)anthranilate. N-(5-Phospho-D-ribosyl)anthranilate + Diphosphate <=> Anthranilate + 5-Phospho-alpha-D-ribose 1-diphosphate (R01073, EC 2.4.2.18). Catalysed by anthranilate phosphoribosyltransferase: trpD (MYVALT_E_00680).
3. N-(5-Phospho-D-ribosyl)anthranilate <=> 1-(2-Carboxyphenylamino)-1-deoxy-D-ribulose 5-phosphate (R03509, EC 5.3.1.24). Catalysed by phosphoribosylanthranilate isomerase: trpF (MYVALT_F_02110).
4. 1-(2-Carboxyphenylamino)-1-deoxy-D-ribulose 5-phosphate <=> Indoleglycerol phosphate. 1-(2-Carboxyphenylamino)-1-deoxy-D-ribulose 5-phosphate <=> Indoleglycerol phosphate + CO2 + H2O (R03508, EC 4.1.1.48). Catalysed by indole-3-glycerol phosphate synthase: trpC (MYVALT_E_00670).
5. Indoleglycerol phosphate <=> L-Tryptophan. L-Serine + Indoleglycerol phosphate <=> L-Tryptophan + D-Glyceraldehyde 3-phosphate + H2O (R02722, EC 4.2.1.20). Catalysed by tryptophan synthase alpha chain: trpA (MYVALT_F_02130); tryptophan synthase beta chain: trpB (MYVALT_F_02120).

Glyoxylate cycle (module M00012, partly present):
1. Acetyl-CoA + Oxaloacetate <=> Citrate. Citrate + CoA <=> Acetyl-CoA + H2O + Oxaloacetate (R00351, EC 2.3.3.1). Catalysed by citrate synthase: gltA (MYVALT_F_02050).
2. Citrate <=> cis-Aconitate. Citrate <=> cis-Aconitate + H2O (R01325, EC 4.2.1.3). Catalysed by aconitate hydratase A / 2-methylisocitrate dehydratase: acoA (MYVALT_F_01960).
3. cis-Aconitate <=> Isocitrate. Isocitrate <=> cis-Aconitate + H2O (R01900, EC 4.2.1.3). Catalysed by aconitate hydratase A / 2-methylisocitrate dehydratase: acoA.
4. Isocitrate <=> Glyoxylate. Reaction R00479. No gene is listed for this step.
5. Acetyl-CoA + Glyoxylate => (S)-Malate. Reaction R00472 or R00473 then R10612. No gene is listed for this step.
6. (S)-Malate <=> Oxaloacetate. (S)-Malate + NAD+ <=> Oxaloacetate + NADH + H+ (R00342, EC 1.1.1.37). Catalysed by malate dehydrogenase: mdh (MYVALT_F_01970).

Ornithine-ammonia cycle (module M00978, partly present):
1. Ammonia <=> L-Glutamine. Reaction R00253. No gene is listed for this step.
2. L-Glutamine <=> Carbamoyl phosphate. 2 ATP + L-Glutamine + HCO3- + H2O <=> 2 ADP + Orthophosphate + L-Glutamate + Carbamoyl phosphate (R00575, EC 6.3.5.5). Catalysed by carbamoyl-phosphate synthase large subunit: carB (MYVALT_C_00020); carbamoyl-phosphate synthase small subunit: carA (MYVALT_C_00010).
3. Carbamoyl phosphate <=> L-Citrulline. Carbamoyl phosphate + L-Ornithine <=> Orthophosphate + L-Citrulline (R01398, EC 2.1.3.3). Catalysed by ornithine carbamoyltransferase: argF (MYVALT_F_00970).
4. L-Citrulline <=> N-(L-Arginino)succinate. ATP + L-Citrulline + L-Aspartate <=> AMP + Diphosphate + N-(L-Arginino)succinate (R01954, EC 6.3.4.5). Catalysed by argininosuccinate synthase: argG (MYVALT_H_00200).
5. N-(L-Arginino)succinate <=> L-Arginine. N-(L-Arginino)succinate <=> Fumarate + L-Arginine (R01086, EC 4.3.2.1). Catalysed by argininosuccinate lyase: argH (MYVALT_F_01400).
6. L-Arginine <=> CO2 + Ammonia. Reaction R13308. No gene is listed for this step.

Pantothenate biosynthesis, valine/L-aspartate => pantothenate (module M00119, partly present):
1. L-Valine <=> 3-Methyl-2-oxobutanoic acid. Reaction R01214 (ilvE), as in step 5 of module M00019.
2. 3-Methyl-2-oxobutanoic acid <=> 2-Dehydropantoate. 5,10-Methylenetetrahydrofolate + 3-Methyl-2-oxobutanoic acid + H2O <=> Tetrahydrofolate + 2-Dehydropantoate (R01226, EC 2.1.2.11). Catalysed by 3-methyl-2-oxobutanoate hydroxymethyltransferase: panB (MYVALT_F_00860).
3. 2-Dehydropantoate <=> (R)-Pantoate. Reaction R02472. No gene is listed for this step.
4. New starting compound: L-Aspartate <=> beta-Alanine. Reaction R00489. No gene is listed for this step.
5. (R)-Pantoate + beta-Alanine <=> Pantothenate. ATP + (R)-Pantoate + beta-Alanine <=> AMP + Diphosphate + Pantothenate (R02473, EC 6.3.2.1). Catalysed by pantoate--beta-alanine ligase: panC (MYVALT_F_01350).

C10-C20 isoprenoid biosynthesis, bacteria (module M00364, partly present):
1. Dimethylallyl diphosphate + Isopentenyl diphosphate <=> Geranyl diphosphate. Dimethylallyl diphosphate + Isopentenyl diphosphate <=> Diphosphate + Geranyl diphosphate (R01658, EC 2.5.1.1). Catalysed by farnesyl diphosphate synthase: fppS (MYVALT_C_00220).
2. Geranyl diphosphate + Isopentenyl diphosphate <=> trans,trans-Farnesyl diphosphate. Geranyl diphosphate + Isopentenyl diphosphate <=> Diphosphate + trans,trans-Farnesyl diphosphate (R02003, EC 2.5.1.10). Catalysed by farnesyl diphosphate synthase: fppS.
3. trans,trans-Farnesyl diphosphate + Isopentenyl diphosphate <=> Geranylgeranyl diphosphate. Reaction R02061. No gene is listed for this step.

Further reactions:
* Geranylgeranyl diphosphate <=> Prephytoene diphosphate. 2 Geranylgeranyl diphosphate <=> Diphosphate + Prephytoene diphosphate (R02065, EC 2.5.1.32). Catalysed by 15-cis-phytoene synthase: MYVALT_F_02820.
* Prephytoene diphosphate <=> 15-cis-Phytoene. Prephytoene diphosphate <=> Diphosphate + 15-cis-Phytoene (R04218, EC 2.5.1.32). Catalysed by 15-cis-phytoene synthase: MYVALT_F_02820.
* L-Glutamate <=> L-Glutamyl-tRNA(Glu). tRNA(Glu) + L-Glutamate + ATP <=> L-Glutamyl-tRNA(Glu) + Diphosphate + AMP (R05578, EC 6.1.1.17). Catalysed by glutamyl-tRNA synthetase: gltX (MYVALT_F_03880).
